A KEGG organism pathway
Organism: Secondary endosymbiont of Heteropsylla cubana (Prokaryotes > Bacteria > Enterobacteria > unclassified aphid symbionts)
Genes are placed on KEGG's reference pathway by orthology. The organism may not use every step.

[Reaction sequence 1]
1. Pyruvate + Thiamin diphosphate => 2-(alpha-Hydroxyethyl)thiamine diphosphate. Pyruvate + Thiamin diphosphate <=> 2-(alpha-Hydroxyethyl)thiamine diphosphate + CO2 (R00014, EC 1.2.4.1). Catalysed by pyruvate dehydrogenase E1 component: A35E_00248.
2. 2-(alpha-Hydroxyethyl)thiamine diphosphate + Enzyme N6-(lipoyl)lysine <=> [Dihydrolipoyllysine-residue acetyltransferase] S-acetyldihydrolipoyllysine + Thiamin diphosphate (R03270, EC 1.2.4.1). Catalysed by pyruvate dehydrogenase E1 component: A35E_00248.
3. [Dihydrolipoyllysine-residue acetyltransferase] S-acetyldihydrolipoyllysine => Acetyl-CoA + Enzyme N6-(dihydrolipoyl)lysine. Acetyl-CoA + Enzyme N6-(dihydrolipoyl)lysine <=> CoA + [Dihydrolipoyllysine-residue acetyltransferase] S-acetyldihydrolipoyllysine (R02569, EC 2.3.1.12). Catalysed by pyruvate dehydrogenase E2 component (dihydrolipoyllysine-residue acetyltransferase): A35E_00247.
* Alternative to steps 1-3: Pyruvate => Acetyl-CoA. Pyruvate + CoA + NAD+ <=> Acetyl-CoA + CO2 + NADH + H+ (R00209, EC 1.2.1.104). Catalysed by pyruvate dehydrogenase E1 component: A35E_00248; dihydrolipoyl dehydrogenase: A35E_00246; pyruvate dehydrogenase E2 component (dihydrolipoyllysine-residue acetyltransferase): A35E_00247.
4. Enzyme N6-(dihydrolipoyl)lysine <=> Enzyme N6-(lipoyl)lysine. Enzyme N6-(dihydrolipoyl)lysine + NAD+ <=> Enzyme N6-(lipoyl)lysine + NADH + H+ (R07618, EC 1.8.1.4). Catalysed by dihydrolipoyl dehydrogenase: A35E_00246.

[Reaction sequence 2]
1. Octanoyl-[acp] => [Lipoyl-carrier protein E2]-N6-octanoyl-L-lysine. Octanoyl-[acp] + Lipoyl-carrier protein E2 <=> [Lipoyl-carrier protein E2]-N6-octanoyl-L-lysine + Acyl-carrier protein (R12427, EC 2.3.1.181). Catalysed by lipoyl(octanoyl) transferase: A35E_00469.
2. [Lipoyl-carrier protein E2]-N6-octanoyl-L-lysine => Enzyme N6-(dihydrolipoyl)lysine. [Lipoyl-carrier protein E2]-N6-octanoyl-L-lysine + [Fe-S] cluster scaffold protein carrying a [4Fe-4S]2+ cluster + 2 S-Adenosyl-L-methionine + 2 Reduced [2Fe-2S] ferredoxin + 8 H+ <=> Enzyme N6-(dihydrolipoyl)lysine + [Fe-S] cluster scaffold protein + 2 Hydrogen sulfide + 4 Fe2+ + 2 L-Methionine + 2 5'-Deoxyadenosine + 2 Oxidized [2Fe-2S] ferredoxin (R12423, EC 2.8.1.8). Catalysed by lipoyl synthase: A35E_00470.
3. From the substrate of step 1: Octanoyl-[acp] => [Glycine cleavage system H]-N6-octanoyl-L-lysine. Octanoyl-[acp] + Glycine cleavage system H <=> [Glycine cleavage system H]-N6-octanoyl-L-lysine + Acyl-carrier protein (R12428, EC 2.3.1.181). Catalysed by lipoyl(octanoyl) transferase: A35E_00469.
4. [Glycine cleavage system H]-N6-octanoyl-L-lysine => Dihydrolipoylprotein. [Glycine cleavage system H]-N6-octanoyl-L-lysine + [Fe-S] cluster scaffold protein carrying a [4Fe-4S]2+ cluster + 2 S-Adenosyl-L-methionine + 2 Reduced [2Fe-2S] ferredoxin + 8 H+ <=> Dihydrolipoylprotein + [Fe-S] cluster scaffold protein + 2 Hydrogen sulfide + 4 Fe2+ + 2 L-Methionine + 2 5'-Deoxyadenosine + 2 Oxidized [2Fe-2S] ferredoxin (R12424, EC 2.8.1.8). Catalysed by lipoyl synthase: A35E_00470.

[Further reactions]
* Dihydrolipoylprotein <=> Lipoylprotein. Dihydrolipoylprotein + NAD+ <=> Lipoylprotein + NADH + H+ (R03815, EC 1.8.1.4). Catalysed by dihydrolipoyl dehydrogenase: A35E_00246.

The pathway described above: Lipoic acid metabolism - Secondary endosymbiont of Heteropsylla cubana
KEGG pathway sehc00785
Class: Metabolism > Metabolism of cofactors and vitamins

[Modules complete in this genome]
* Pyruvate oxidation, pyruvate => acetyl-CoA (M00307)
* Lipoic acid biosynthesis, plants and bacteria, octanoyl-ACP => dihydrolipoyl-E2/H (M00881)
